39496.0 (lanl/friendlyNets): Porphyrin and chlorophyll metabolism
Organism: Eubacterium ventriosum
16 reactions and 2 genes.
The model file names no subsystems; reactions are grouped by the subsystem or pathway that their identifiers have in BiGG, VMH, KEGG or MetaCyc, so a group may be only a fragment of its pathway.

1. ATP:cobinamide Cobeta-adenosyltransferase, EC 2.5.1.17
   ATP + H+ + Cobinamide → Triphosphate + Adenosyl cobinamide  (cytosol)

2. Adenosyl cobinamide kinase, EC 2.7.1.156
   Adenosyl cobinamide + ATP → Adenosyl cobinamide phosphate + ADP + H+  (cytosol)

3. Adenosyl cobinamide phosphate guanyltransferase, EC 2.7.7.62
   GTP + Adenosyl cobinamide phosphate → Adenosylcobinamide-GDP + PPi + H+  (cytosol)

4. Adenosylcobalamin 5'-phosphate synthase, EC 2.7.8.26
   alpha-Ribazole + Adenosylcobinamide-GDP → H+ + GMP + Calomide  (cytosol)

5. Nicotinate-nucleotide:dimethylbenzimidazole phospho-D-ribosyltransferase, EC 2.4.2.21
   Nicotinate ribonucleotide + Dimethylbenzimidazole → H+ + Niacin + alpha-Ribazole 5'-phosphate  (cytosol)

6. alpha-ribazole 5-phosphate phosphatase, EC 3.1.3.73
   alpha-Ribazole 5'-phosphate + H2O → alpha-Ribazole + Phosphate  (cytosol)
   Genes: NQ558_RS11675

7. 7(1)-hydroxychlorophyll-a:NADP+ oxidoreductase, EC 1.1.1.294
   7(1)-Hydroxychlorophyll a + NADP → Chlorophyll b + NADPH + H+  (cytosol)

8. L-Glutamate:tRNA(Glu) ligase (AMP-forming), EC 6.1.1.17, 6.1.1.24
   tRNA-Glu + ATP + L-Glutamate → L-Glutamyl-tRNA-Glu + PPi + AMP + H+  (cytosol)
   Genes: gltX or gltX

9. L-glutamate-semialdehyde: NADP+ oxidoreductase(L-glutamyl-tRNA(Glu)-forming), EC 1.2.1.70
   NADPH + H+ + L-Glutamyl-tRNA-Glu → NADP + L-Glutamate1-semialdehyde + tRNA-Glu  (cytosol)

10. (S)-4-Amino-5-oxopentanoate 4,5-aminomutase, EC 5.4.3.8
   L-Glutamate1-semialdehyde → 5-Aminolevulinate  (cytosol)

11. 5-aminolevulinate hydro-lyase (adding 5-aminolevulinate and cyclizing; porphobilinogen-forming), EC 4.2.1.24
   2 5-Aminolevulinate → 2 H2O + H+ + Porphobilinogen  (cytosol)

12. porphobilinogen:(4-[2-carboxyethyl]-3-[carboxymethyl]pyrrol-2-yl)methyltransferase (hydrolysing), EC 2.5.1.61, 4.3.1.8
   4 Porphobilinogen + H2O → Hydroxymethylbilane + 4 NH3  (cytosol)

13. Hydroxymethylbilane hydro-lyase(cyclizing), EC 4.2.1.75
   Hydroxymethylbilane → UroporphyrinogenIII + H2O  (cytosol)

14. S-Adenosyl-L-methionine:uroporphyrin-III C-methyltransferase, EC 2.1.1.107
   2 S-Adenosyl-L-methionine + UroporphyrinogenIII → 2 S-Adenosyl-homocysteine + H+ + Precorrin 2  (cytosol)

15. S-Adenosyl-L-methionine:uroporphyrin-III C-methyltransferase, EC 1.3.1.76
   Precorrin 2 + NAD → Sirohydrochlorin + NADH + 2 H+  (cytosol)

16. S-Adenosyl-L-methionine:uroporphyrin-III C-methyltransferase, EC 4.99.1.4
   Sirohydrochlorin + Fe2+ → 2 H+ + Siroheme  (cytosol)